purine deoxyribonucleosides degradation I in an organism or community that the file does not name
Subsystem of GCA_001314995.1 (dienerlab/2026_strain_course), a genome-scale metabolic model of an organism or community that the file does not name. It holds 13 reactions and 2 genes.

1. Adenosine aminohydrolase, EC 3.5.4.4
   H+ + H2O + Adenosine => NH3 + Inosine  (cytosol)
   Genes: CP012938_1_4565

2. inosine:phosphate alpha-D-ribosyltransferase, EC 2.4.2.1
   Phosphate + Inosine <=> Ribose 1-phosphate + HYXN  (cytosol)
   Genes: CP012938_1_2407 or CP012938_1_4565

3. Deoxyinosine:orthophosphate ribosyltransferase, EC 2.4.2.1
   Phosphate + Deoxyinosine <=> HYXN + deoxyribose-1-phosphate  (cytosol)
   Genes: CP012938_1_2407 or CP012938_1_4565

4. Deoxyguanosine:orthophosphate ribosyltransferase, EC 2.4.2.1
   Phosphate + Deoxyguanosine <=> Guanine + deoxyribose-1-phosphate  (cytosol)
   Genes: CP012938_1_2407 or CP012938_1_4565

5. guanosine:phosphate alpha-D-ribosyltransferase, EC 2.4.2.1
   Phosphate + Guanosine <=> Ribose 1-phosphate + Guanine  (cytosol)
   Genes: CP012938_1_2407 or CP012938_1_4565

6. Adenosine:phosphate alpha-D-ribosyltransferase, EC 2.4.2.1
   Phosphate + Adenosine <=> Adenine + Ribose 1-phosphate  (cytosol)
   Genes: CP012938_1_2407 or CP012938_1_4565

7. Deoxyadenosine:orthophosphate ribosyltransferase, EC 2.4.2.1
   Phosphate + Deoxyadenosine <=> Adenine + deoxyribose-1-phosphate  (cytosol)
   Genes: CP012938_1_2407 or CP012938_1_4565

8. deoxyuridine:orthophosphate 2-deoxy-D-ribosyltransferase, EC 2.4.2.1
   Phosphate + Deoxyuridine <=> Uracil + deoxyribose-1-phosphate  (cytosol)
   Genes: CP012938_1_2407 or CP012938_1_4565

9. purine-nucleoside:phosphate ribosyltransferase, EC 2.4.2.1
   Phosphate + Nebularine <=> Ribose 1-phosphate + Purine  (cytosol)
   Genes: CP012938_1_2407 or CP012938_1_4565

10. N-Ribosylnicotinamide:orthophosphate ribosyltransferase, EC 2.4.2.1
   Phosphate + N-Ribosylnicotinamide => H+ + Ribose 1-phosphate + Nicotinamide  (cytosol)
   Genes: CP012938_1_2407 or CP012938_1_4565

11. Nicotinate D-ribonucleoside:orthophosphate ribosyltransferase, EC 2.4.2.1
   Phosphate + Nicotinate D-ribonucleoside => H+ + Ribose 1-phosphate + Niacin  (cytosol)
   Genes: CP012938_1_2407 or CP012938_1_4565

12. Xanthosine:orthophosphate ribosyltransferase, EC 2.4.2.1
   Phosphate + Xanthosine => Ribose 1-phosphate + XAN  (cytosol)
   Genes: CP012938_1_2407 or CP012938_1_4565

13. Deoxyadenosine aminohydrolase, EC 3.5.4.4
   H+ + H2O + Deoxyadenosine => NH3 + Deoxyinosine  (cytosol)
   Genes: CP012938_1_4565

Genes: CP012938_1_4565, CP012938_1_2407